One subsystem of Pseudomonas_fluorescens_SBW25_SEED_model (auz107/DS_Lab), a genome-scale metabolic model of Pseudomonas fluorescens: 23 reactions and 27 genes.
The model file names no subsystems; reactions are grouped by the subsystem or pathway that their identifiers have in BiGG, VMH, KEGG or MetaCyc, so a group may be only a fragment of its pathway.

1. (S)-3-Hydroxyisobutyryl-CoA hydro-lyase, EC 4.2.1.17
   Methacrylyl-CoA + H2O <-> (S)-3-Hydroxyisobutyryl-CoA  (cytosol_0)
   Genes: kb|g.392.peg.2297 or kb|g.392.peg.423 or kb|g.392.peg.4227 or kb|g.392.peg.140 or kb|g.392.peg.1238 or kb|g.392.peg.1195 or kb|g.392.peg.1115

2. (S)-3-Hydroxyisobutyryl-CoA hydrolase, EC 3.1.2.4
   (S)-3-Hydroxyisobutyryl-CoA + H2O -> CoA + 3-Hydroxyisobutyrate + H+  (cytosol_0)
   Genes: kb|g.392.peg.2227

3. (2S,3S)-3-hydroxy-2-methylbutanoyl-CoA:NAD+ oxidoreductase, EC 1.1.1.35
   NAD + 2-methyl-3-hydroxy-butyryl-CoA <-> NADH + 2-Methylacetoacetyl-CoA + H+  (cytosol_0)
   Genes: (kb|g.392.peg.423 or kb|g.392.peg.5337 or kb|g.392.peg.4849) and kb|g.392.peg.4849

4. Propanoyl-CoA:acetyl-CoA C-acyltransferase, EC 2.3.1.16
   Acetyl-CoA + Propionyl-CoA <-> CoA + 2-Methylacetoacetyl-CoA  (cytosol_0)
   Genes: kb|g.392.peg.2554 or kb|g.392.peg.4523 or kb|g.392.peg.83 or kb|g.392.peg.3602 or kb|g.392.peg.6084 or kb|g.392.peg.2890

5. L-Leucine:2-oxoglutarate aminotransferase, EC 2.6.1.6
   2-Oxoglutarate + L-Leucine <-> L-Glutamate + 4MOP  (cytosol_0)
   Genes: kb|g.392.peg.3265

6. L-Isoleucine:2-oxoglutarate aminotransferase, EC 2.6.1.42
   2-Oxoglutarate + L-Isoleucine <-> L-Glutamate + 3MOP  (cytosol_0)
   Genes: kb|g.392.peg.3265

7. L-Valine:2-oxoglutarate aminotransferase, EC 2.6.1.6
   2-Oxoglutarate + L-Valine <-> L-Glutamate + 3-Methyl-2-oxobutanoate  (cytosol_0)
   Genes: kb|g.392.peg.3265

8. rxn07430, EC 1.2.4.4
   3-Methyl-2-oxobutanoate + H+ + TPP -> 2-Methyl-1-hydroxypropyl-TPP + CO2  (cytosol_0)
   Genes: kb|g.392.peg.3848 and kb|g.392.peg.3015

9. rxn07431, EC 1.2.4.4
   Lipoamide + 2-Methyl-1-hydroxypropyl-TPP <-> S-(2-Methylpropionyl)-dihydrolipoamide + TPP  (cytosol_0)
   Genes: kb|g.392.peg.3848 and kb|g.392.peg.3015

10. rxn07435, EC 1.2.4.4
   Lipoamide + 2-Methyl-1-hydroxybutyl-TPP <-> S-(2-Methylbutanoyl)-dihydrolipoamide-E + TPP  (cytosol_0)
   Genes: kb|g.392.peg.3848 and kb|g.392.peg.3015

11. rxn07434, EC 1.2.4.4
   3MOP + H+ + TPP -> 2-Methyl-1-hydroxybutyl-TPP + CO2  (cytosol_0)
   Genes: kb|g.392.peg.3848 and kb|g.392.peg.3015

12. rxn07432, EC 1.2.4.4
   4MOP + H+ + TPP -> 3-Methyl-1-hydroxybutyl-TPP + CO2  (cytosol_0)
   Genes: kb|g.392.peg.3848 and kb|g.392.peg.3015

13. rxn07433, EC 1.2.4.4
   Lipoamide + 3-Methyl-1-hydroxybutyl-TPP <-> S-(3-Methylbutanoyl)-dihydrolipoamide-E + TPP  (cytosol_0)
   Genes: kb|g.392.peg.3848 and kb|g.392.peg.3015

14. 3-methylbutanoyl-CoA:enzyme N6-(dihydrolipoyl)lysine, EC 2.3.1.168
   Dihydrolipoamide + Isovaleryl-CoA <-> CoA + S-(3-Methylbutanoyl)-dihydrolipoamide-E  (cytosol_0)
   Genes: kb|g.392.peg.3569

15. (S)-2-methylbutanoyl-CoA:enzyme N6-(dihydrolipoyl)lysine, EC 2.3.1.168
   2-Methylbutyryl-CoA + Dihydrolipoamide <-> S-(2-Methylbutanoyl)-dihydrolipoamide-E + CoA  (cytosol_0)
   Genes: kb|g.392.peg.3569

16. 2-methylpropanoyl-CoA:enzyme N6-(dihydrolipoyl)lysine, EC 2.3.1.168
   Isobutyryl-CoA + Dihydrolipoamide <-> S-(2-Methylpropionyl)-dihydrolipoamide + CoA  (cytosol_0)
   Genes: kb|g.392.peg.3569

17. L-Valine:NAD+ oxidoreductase(deaminating), EC 1.4.1.9
   NAD + H2O + L-Valine <-> 3-Methyl-2-oxobutanoate + NH3 + NADH + H+  (cytosol_0)
   Genes: kb|g.392.peg.314

18. L-leucine:NAD+ oxidoreductase(deaminating), EC 1.4.1.9
   NAD + L-Leucine + H2O <-> NH3 + NADH + 4MOP + H+  (cytosol_0)
   Genes: kb|g.392.peg.314

19. 3-Methylbutanoyl-CoA:(acceptor) 2,3-oxidoreductase, EC 1.3.99.3
   FADH2 + Dimethylacryloyl-CoA -> FAD + Isovaleryl-CoA  (cytosol_0)
   Genes: kb|g.392.peg.3807

20. (S)-3-Hydroxy-3-methylglutaryl-CoA hydro-lyase, EC 4.2.1.18
   HMG-CoA <-> H2O + 3-Methylglutaconyl-CoA  (cytosol_0)
   Genes: kb|g.392.peg.3055

21. 3-Methylcrotonoyl-CoA:carbon-dioxide ligase (ADP-forming), EC 6.4.1.4
   H2CO3 + Dimethylacryloyl-CoA + ATP <-> 3-Methylglutaconyl-CoA + ADP + H+ + Phosphate  (cytosol_0)
   Genes: kb|g.392.peg.3151 or (kb|g.392.peg.3897 and unknown gene)

22. L-Alanine:3-oxopropanoate aminotransferase, EC 2.6.1.18
   L-Alanine + 3-Oxo-2-methylpropanoate <-> Pyruvate + L-3-Amino-isobutyrate  (cytosol_0)
   Genes: kb|g.392.peg.6245 or kb|g.392.peg.5091

23. (2S,3S)-3-Hydroxy-2-methylbutanoyl-CoA hydro-liase, EC 4.2.1.17
   2-methyl-3-hydroxy-butyryl-CoA <-> H2O + Tiglyl-CoA  (cytosol_0)
   Genes: kb|g.392.peg.423 or kb|g.392.peg.4227 or kb|g.392.peg.140 or kb|g.392.peg.1238 or kb|g.392.peg.1195 or kb|g.392.peg.1115 or kb|g.392.peg.4849

Genes: kb|g.392.peg.2297, kb|g.392.peg.423, kb|g.392.peg.4227, kb|g.392.peg.140, kb|g.392.peg.1238, kb|g.392.peg.1195, kb|g.392.peg.1115, kb|g.392.peg.5337, kb|g.392.peg.4849, kb|g.392.peg.3265, kb|g.392.peg.3807, kb|g.392.peg.3848, kb|g.392.peg.3015, kb|g.392.peg.3569, kb|g.392.peg.3055, kb|g.392.peg.2554, kb|g.392.peg.4523, kb|g.392.peg.83, kb|g.392.peg.3602, kb|g.392.peg.6084, kb|g.392.peg.2890, kb|g.392.peg.2227, kb|g.392.peg.314, kb|g.392.peg.3151, kb|g.392.peg.3897, kb|g.392.peg.6245, kb|g.392.peg.5091

Subsystem: Valine, leucine and isoleucine degradation